A KEGG organism pathway
Organism: Campylobacter lari subsp. concheus LMG 11760 (Prokaryotes > Bacteria > Campylobacterota > Campylobacter)
Projected from a reference pathway through KEGG orthologs, so not all of it need apply to this organism.
Only part of this genome's gene assignments is listed here.

Reaction sequence 1 (genes listed for only part of it)
1) Acetyl-CoA => Malonyl-CoA. ATP + Acetyl-CoA + HCO3- <=> ADP + Orthophosphate + Malonyl-CoA (R00742, EC 6.4.1.2). Catalysed by acetyl-CoA carboxylase, biotin carboxylase subunit: accC (CONCH_1248); acetyl-CoA carboxylase carboxyl transferase subunit alpha: accA (CONCH_0290); acetyl-CoA carboxylase carboxyl transferase subunit beta: accD (CONCH_0211); acetyl-CoA carboxylase biotin carboxyl carrier protein: accB (CONCH_1249).
2) Malonyl-CoA => Malonyl-[acyl-carrier protein]. Malonyl-CoA + Acyl-carrier protein <=> CoA + Malonyl-[acyl-carrier protein] (R01626, EC 2.3.1.39). Catalysed by [acyl-carrier-protein] S-malonyltransferase: fabD (CONCH_0201).
3) From the substrate of step 1: Acetyl-CoA => Acetyl-[acyl-carrier protein]. Reaction R01624.
4) Acetyl-[acyl-carrier protein] + Malonyl-[acyl-carrier protein] => Acetoacetyl-[acp]. Acetyl-[acyl-carrier protein] + Malonyl-[acyl-carrier protein] <=> Acetoacetyl-[acp] + CO2 + Acyl-carrier protein (R04355, EC 2.3.1.179). Catalysed by 3-oxoacyl-[acyl-carrier-protein] synthase II: fabF (CONCH_0289).
* Alternative to steps 3-4: Acetyl-CoA + Malonyl-[acyl-carrier protein] => Acetoacetyl-[acp]. Acetyl-CoA + Malonyl-[acyl-carrier protein] <=> Acetoacetyl-[acp] + CoA + CO2 (R10707, EC 2.3.1.180). Catalysed by 3-oxoacyl-[acyl-carrier-protein] synthase III: CONCH_1258, fabH (CONCH_1289).

Further reactions
* Acetoacetyl-[acp] => (3R)-3-Hydroxybutanoyl-[acyl-carrier protein]. (3R)-3-Hydroxybutanoyl-[acyl-carrier protein] + NADP+ <=> Acetoacetyl-[acp] + NADPH + H+ (R04533, EC 1.1.1.100). Catalysed by 3-oxoacyl-[acyl-carrier protein] reductase: fabG (CONCH_0271), CONCH_0301.
* (3R)-3-Hydroxybutanoyl-[acyl-carrier protein] => But-2-enoyl-[acyl-carrier protein]. (3R)-3-Hydroxybutanoyl-[acyl-carrier protein] <=> But-2-enoyl-[acyl-carrier protein] + H2O (R04428, EC 4.2.1.59). Catalysed by 3-hydroxyacyl-[acyl-carrier-protein] dehydratase: fabZ (CONCH_1346).
* Butyryl-[acp] + Malonyl-[acyl-carrier protein] => 3-Oxohexanoyl-[acp]. Butyryl-[acp] + Malonyl-[acyl-carrier protein] <=> 3-Oxohexanoyl-[acp] + CO2 + Acyl-carrier protein (R04952, EC 2.3.1.179). Catalysed by 3-oxoacyl-[acyl-carrier-protein] synthase II: fabF.
* 3-Oxohexanoyl-[acp] => (3R)-3-Hydroxyhexanoyl-[acyl-carrier protein]. (3R)-3-Hydroxyhexanoyl-[acyl-carrier protein] + NADP+ <=> 3-Oxohexanoyl-[acp] + NADPH + H+ (R04953, EC 1.1.1.100). Catalysed by 3-oxoacyl-[acyl-carrier protein] reductase: fabG, CONCH_0301.
* (3R)-3-Hydroxyhexanoyl-[acyl-carrier protein] => trans-Hex-2-enoyl-[acp]. (3R)-3-Hydroxyhexanoyl-[acyl-carrier protein] <=> trans-Hex-2-enoyl-[acp] + H2O (R04954, EC 4.2.1.59). Catalysed by 3-hydroxyacyl-[acyl-carrier-protein] dehydratase: fabZ.
* Hexanoyl-[acp] + Malonyl-[acyl-carrier protein] => 3-Oxooctanoyl-[acp]. Hexanoyl-[acp] + Malonyl-[acyl-carrier protein] <=> 3-Oxooctanoyl-[acp] + CO2 + Acyl-carrier protein (R04957, EC 2.3.1.179). Catalysed by 3-oxoacyl-[acyl-carrier-protein] synthase II: fabF.
* 3-Oxooctanoyl-[acp] => (3R)-3-Hydroxyoctanoyl-[acyl-carrier protein]. (3R)-3-Hydroxyoctanoyl-[acyl-carrier protein] + NADP+ <=> 3-Oxooctanoyl-[acp] + NADPH + H+ (R04536, EC 1.1.1.100). Catalysed by 3-oxoacyl-[acyl-carrier protein] reductase: fabG, CONCH_0301.
* (3R)-3-Hydroxyoctanoyl-[acyl-carrier protein] => trans-Oct-2-enoyl-[acp]. (3R)-3-Hydroxyoctanoyl-[acyl-carrier protein] <=> trans-Oct-2-enoyl-[acp] + H2O (R04537, EC 4.2.1.59). Catalysed by 3-hydroxyacyl-[acyl-carrier-protein] dehydratase: fabZ.
* Octanoyl-[acp] + Malonyl-[acyl-carrier protein] => 3-Oxodecanoyl-[acp]. Octanoyl-[acp] + Malonyl-[acyl-carrier protein] <=> 3-Oxodecanoyl-[acp] + CO2 + Acyl-carrier protein (R04960, EC 2.3.1.179). Catalysed by 3-oxoacyl-[acyl-carrier-protein] synthase II: fabF.
* 3-Oxodecanoyl-[acp] => (3R)-3-Hydroxydecanoyl-[acyl-carrier protein]. (3R)-3-Hydroxydecanoyl-[acyl-carrier protein] + NADP+ <=> 3-Oxodecanoyl-[acp] + NADPH (R04534, EC 1.1.1.100). Catalysed by 3-oxoacyl-[acyl-carrier protein] reductase: fabG, CONCH_0301.
* (3R)-3-Hydroxydecanoyl-[acyl-carrier protein] => trans-Dec-2-enoyl-[acp]. (3R)-3-Hydroxydecanoyl-[acyl-carrier protein] <=> trans-Dec-2-enoyl-[acp] + H2O (R04535, EC 4.2.1.59). Catalysed by 3-hydroxyacyl-[acyl-carrier-protein] dehydratase: fabZ.
* Decanoyl-[acp] + Malonyl-[acyl-carrier protein] => 3-Oxododecanoyl-[acp]. Decanoyl-[acp] + Malonyl-[acyl-carrier protein] <=> 3-Oxododecanoyl-[acp] + CO2 + Acyl-carrier protein (R04963, EC 2.3.1.179). Catalysed by 3-oxoacyl-[acyl-carrier-protein] synthase II: fabF.
* 3-Oxododecanoyl-[acp] => (3R)-3-Hydroxydodecanoyl-[acyl-carrier protein]. (3R)-3-Hydroxydodecanoyl-[acyl-carrier protein] + NADP+ <=> 3-Oxododecanoyl-[acp] + NADPH + H+ (R04964, EC 1.1.1.100). Catalysed by 3-oxoacyl-[acyl-carrier protein] reductase: fabG, CONCH_0301.
* (3R)-3-Hydroxydodecanoyl-[acyl-carrier protein] => trans-Dodec-2-enoyl-[acp]. (3R)-3-Hydroxydodecanoyl-[acyl-carrier protein] <=> trans-Dodec-2-enoyl-[acp] + H2O (R04965, EC 4.2.1.59). Catalysed by 3-hydroxyacyl-[acyl-carrier-protein] dehydratase: fabZ.
* Dodecanoyl-[acyl-carrier protein] + Malonyl-[acyl-carrier protein] => 3-Oxotetradecanoyl-[acp]. Dodecanoyl-[acyl-carrier protein] + Malonyl-[acyl-carrier protein] <=> 3-Oxotetradecanoyl-[acp] + CO2 + Acyl-carrier protein (R04726, EC 2.3.1.179). Catalysed by 3-oxoacyl-[acyl-carrier-protein] synthase II: fabF.
* 3-Oxotetradecanoyl-[acp] => (3R)-3-Hydroxytetradecanoyl-[acyl-carrier protein]. (3R)-3-Hydroxytetradecanoyl-[acyl-carrier protein] + NADP+ <=> 3-Oxotetradecanoyl-[acp] + NADPH + H+ (R04566, EC 1.1.1.100). Catalysed by 3-oxoacyl-[acyl-carrier protein] reductase: fabG, CONCH_0301.
* (3R)-3-Hydroxytetradecanoyl-[acyl-carrier protein] => trans-Tetradec-2-enoyl-[acp]. (3R)-3-Hydroxytetradecanoyl-[acyl-carrier protein] <=> trans-Tetradec-2-enoyl-[acp] + H2O (R04568, EC 4.2.1.59). Catalysed by 3-hydroxyacyl-[acyl-carrier-protein] dehydratase: fabZ.
* Tetradecanoyl-[acp] + Malonyl-[acyl-carrier protein] => 3-Oxohexadecanoyl-[acp]. Tetradecanoyl-[acp] + Malonyl-[acyl-carrier protein] <=> 3-Oxohexadecanoyl-[acp] + CO2 + Acyl-carrier protein (R04968, EC 2.3.1.179). Catalysed by 3-oxoacyl-[acyl-carrier-protein] synthase II: fabF.
* 3-Oxohexadecanoyl-[acp] => (3R)-3-Hydroxypalmitoyl-[acyl-carrier protein]. (3R)-3-Hydroxypalmitoyl-[acyl-carrier protein] + NADP+ <=> 3-Oxohexadecanoyl-[acp] + NADPH + H+ (R04543, EC 1.1.1.100). Catalysed by 3-oxoacyl-[acyl-carrier protein] reductase: fabG, CONCH_0301.
* (3R)-3-Hydroxypalmitoyl-[acyl-carrier protein] => trans-Hexadec-2-enoyl-[acp]. (3R)-3-Hydroxypalmitoyl-[acyl-carrier protein] <=> trans-Hexadec-2-enoyl-[acp] + H2O (R04544, EC 4.2.1.59). Catalysed by 3-hydroxyacyl-[acyl-carrier-protein] dehydratase: fabZ.
* Hexadecanoyl-[acp] => 3-Oxostearoyl-[acp]. Hexadecanoyl-[acp] + Malonyl-[acyl-carrier protein] <=> 3-Oxostearoyl-[acp] + Acyl-carrier protein + CO2 (R07762, EC 2.3.1.179). Catalysed by 3-oxoacyl-[acyl-carrier-protein] synthase II: fabF.
* 3-Oxostearoyl-[acp] => (3R)-3-Hydroxyoctadecanoyl-[acyl-carrier protein]. 3-Oxostearoyl-[acp] + NADPH + H+ <=> (3R)-3-Hydroxyoctadecanoyl-[acyl-carrier protein] + NADP+ (R07763, EC 1.1.1.100). Catalysed by 3-oxoacyl-[acyl-carrier protein] reductase: fabG, CONCH_0301.
* (3R)-3-Hydroxyoctadecanoyl-[acyl-carrier protein] => (2E)-Octadecenoyl-[acp]. (3R)-3-Hydroxyoctadecanoyl-[acyl-carrier protein] <=> (2E)-Octadecenoyl-[acp] + H2O (R07764, EC 2.3.1.-, 4.2.1.-). Catalysed by 3-hydroxyacyl-[acyl-carrier-protein] dehydratase: fabZ.

Name of this pathway: Fatty acid metabolism - Campylobacter lari subsp. concheus LMG 11760
KEGG pathway cll01212
Class: Pathway map

Modules complete in this genome
* Fatty acid biosynthesis, initiation (M00082)
